One subsystem of Bacteroides sp. 2_1_22 (cgj-tang/MAMBO_MCMC_run), a genome-scale metabolic model of Bacteroides sp.: 5 reactions and 7 genes.
The model file names no subsystems; reactions are grouped by the subsystem or pathway that their identifiers have in BiGG, VMH, KEGG or MetaCyc, so a group may be only a fragment of its pathway.

- L-aspartate(1-) + FMN -> Reduced FMN + proton + Iminoaspartate in the cytosol. L-aspartate oxidase (EC 1.4.3.16), encoded by 469588.3.peg.452 [g135].
- ATP + Deamino-NAD+ + L-glutamine + Water -> AMP + L-glutamate(1-) + proton + Nicotinamide adenine dinucleotide + Diphosphate in the cytosol. NAD synthase (glutamine-hydrolysing) (EC 6.3.5.1), encoded by 0000000.0.peg.2593 [g520].
- Water + Nicotinate D-ribonucleotide -> Nicotinate D-ribonucleoside + hydrogenphosphate in the cytosol. Nicotinate D-ribonucleotide phosphohydrolase (EC 3.1.3.5), encoded by 0000000.0.peg.2827 [g2] or (0000000.0.peg.4136 [g535] and 0000000.0.peg.4137 [g536]).
- proton + Nicotinate + alpha-D-Ribose 1-phosphate <-> Nicotinate D-ribonucleoside + hydrogenphosphate in the cytosol. nucleotide phosphatase (EC 2.4.2.1), encoded by 0000000.0.peg.2172 [g251] or 0000000.0.peg.4179 [g252].
- hydrogenphosphate + N-Ribosylnicotinamide <-> proton + Nicotinamide + alpha-D-Ribose 1-phosphate in the cytosol. purine-nucleoside phosphorylase (EC 3.4.2.1), encoded by 0000000.0.peg.2172 [g251] or 0000000.0.peg.4179 [g252].

Subsystem: NAD Metabolism